A KEGG organism pathway
Organism: Cariama cristata (Red-legged seriema) (Eukaryotes > Animals > Birds > Cariamiformes)
Projected from a reference pathway through KEGG orthologs, so not all of it need apply to this organism.

Reaction sequence 1 (genes listed for only part of it)
(1) 4-Hydroxybenzoate + all-trans-Polyprenyl diphosphate => 4-Hydroxy-3-polyprenylbenzoate. all-trans-Polyprenyl diphosphate + 4-Hydroxybenzoate <=> 4-Hydroxy-3-polyprenylbenzoate + Diphosphate (R05000, EC 2.5.1.39). Catalysed by 4-hydroxybenzoate polyprenyltransferase: COQ2 (104159853).
(2) 4-Hydroxy-3-polyprenylbenzoate => 3,4-Dihydroxy-5-polyprenylbenzoate. 4-Hydroxy-3-polyprenylbenzoate + 2 Reduced [2Fe-2S] ferredoxin + Oxygen + 2 H+ <=> 3,4-Dihydroxy-5-polyprenylbenzoate + 2 Oxidized [2Fe-2S] ferredoxin + H2O (R08770, EC 1.14.15.45). Catalysed by 4-hydroxy-3-polyprenylbenzoate 5-hydroxylase / 2-methoxy-6-polyprenylphenol 4-hydroxylase: COQ6 (104159498).
(3) 3,4-Dihydroxy-5-polyprenylbenzoate => 3-Methoxy-4-hydroxy-5-polyprenylbenzoate. 3,4-Dihydroxy-5-polyprenylbenzoate + S-Adenosyl-L-methionine <=> 3-Methoxy-4-hydroxy-5-polyprenylbenzoate + S-Adenosyl-L-homocysteine (R08771, EC 2.1.1.114). Catalysed by polyprenyldihydroxybenzoate methyltransferase / 3-demethylubiquinol 3-O-methyltransferase: COQ3 (104155864).
(4) 3-Methoxy-4-hydroxy-5-polyprenylbenzoate => 2-Polyprenyl-6-methoxyphenol. 3-Methoxy-4-hydroxy-5-polyprenylbenzoate <=> 2-Polyprenyl-6-methoxyphenol + CO2 (R08772, EC 4.1.1.130). Catalysed by 4-hydroxy-3-methoxy-5-polyprenylbenzoate decarboxylase: COQ4 (104154571).
(5) 2-Polyprenyl-6-methoxyphenol => 2-Methoxy-6-all-trans-polyprenyl-1,4-benzoquinol. 2-Polyprenyl-6-methoxyphenol + 2 Reduced [2Fe-2S] ferredoxin + Oxygen + 2 H+ <=> 2-Methoxy-6-all-trans-polyprenyl-1,4-benzoquinol + 2 Oxidized [2Fe-2S] ferredoxin + H2O (R13426, EC 1.14.15.46). Catalysed by 4-hydroxy-3-polyprenylbenzoate 5-hydroxylase / 2-methoxy-6-polyprenylphenol 4-hydroxylase: COQ6.
(6) 2-Methoxy-6-all-trans-polyprenyl-1,4-benzoquinol => 5-Methoxy-2-methyl-3-(all-trans-polyprenyl)benzene-1,4-diol. S-Adenosyl-L-methionine + 2-Methoxy-6-all-trans-polyprenyl-1,4-benzoquinol <=> S-Adenosyl-L-homocysteine + 5-Methoxy-2-methyl-3-(all-trans-polyprenyl)benzene-1,4-diol (R09737, EC 2.1.1.201). Catalysed by 2-methoxy-6-polyprenyl-1,4-benzoquinol methylase: COQ5 (104167674).
(7) 5-Methoxy-2-methyl-3-(all-trans-polyprenyl)benzene-1,4-diol => 2-Polyprenyl-3-methyl-6-methoxy-1,4-benzoquinone. Reaction R13456. No gene is listed for this step.
(8) 2-Polyprenyl-3-methyl-6-methoxy-1,4-benzoquinone => 2-Polyprenyl-3-methyl-5-hydroxy-6-methoxy-1,4-benzoquinone. 2-Polyprenyl-3-methyl-6-methoxy-1,4-benzoquinone + NADH + Oxygen <=> 2-Polyprenyl-3-methyl-5-hydroxy-6-methoxy-1,4-benzoquinone + NAD+ + H2O (R13408, EC 1.14.13.253). Catalysed by 3-demethoxyubiquinone 3-hydroxylase (NADH): COQ7 (104156227).
(9) 2-Polyprenyl-3-methyl-5-hydroxy-6-methoxy-1,4-benzoquinone => Ubiquinone. 2-Polyprenyl-3-methyl-5-hydroxy-6-methoxy-1,4-benzoquinone + S-Adenosyl-L-methionine <=> Ubiquinone + S-Adenosyl-L-homocysteine (R08781, EC 2.1.1.64). Catalysed by polyprenyldihydroxybenzoate methyltransferase / 3-demethylubiquinol 3-O-methyltransferase: COQ3.

Reaction sequence 2
(1) UMP <=> UDP. ATP + UMP <=> ADP + UDP (R00158, EC 2.7.4.14). Catalysed by UMP-CMP kinase: CMPK1 (104164095); UMP-CMP kinase 2, mitochondrial: CMPK2 (104168807).
(2) UDP <=> UTP. ATP + UDP <=> ADP + UTP (R00156, EC 2.7.4.6). Catalysed by nucleoside-diphosphate kinase: 104154874, NME3 (104155028), 104165285, NME7 (104169284); adenylate/nucleoside-diphosphate kinase: AK9 (104156953).
(3) UTP => CTP. ATP + UTP + Ammonia <=> ADP + Orthophosphate + CTP (R00571, EC 6.3.4.2). Catalysed by CTP synthase: CTPS1 (104157745), CTPS2 (104163406). Alternatively: ATP + UTP + L-Glutamine + H2O <=> ADP + Orthophosphate + CTP + L-Glutamate (R00573, EC 6.3.4.2). Catalysed by CTP synthase: CTPS1, CTPS2.
(4) CTP <=> CDP. ATP + CDP <=> ADP + CTP (R00570, EC 2.7.4.6). Catalysed by nucleoside-diphosphate kinase: 104154874, NME3, 104165285, NME7; adenylate/nucleoside-diphosphate kinase: AK9.

Reaction sequence 3
(1) Tetrahydrofolate => 5,10-Methylenetetrahydrofolate. 5,10-Methylenetetrahydrofolate + Glycine + H2O <=> Tetrahydrofolate + L-Serine (R00945, EC 2.1.2.1). Catalysed by glycine hydroxymethyltransferase: SHMT1 (104157492).
(2) 5,10-Methylenetetrahydrofolate <=> 5,10-Methenyltetrahydrofolate. 5,10-Methylenetetrahydrofolate + NADP+ <=> 5,10-Methenyltetrahydrofolate + NADPH (R01220, EC 1.5.1.5). Catalysed by methylenetetrahydrofolate dehydrogenase (NADP+) / methenyltetrahydrofolate cyclohydrolase / formyltetrahydrofolate synthetase: MTHFD1 (104168707). Alternatively: 5,10-Methylenetetrahydrofolate + NAD+ <=> 5,10-Methenyltetrahydrofolate + NADH (R01218, EC 1.5.1.15). Catalysed by methylenetetrahydrofolate dehydrogenase(NAD+) / 5,10-methenyltetrahydrofolate cyclohydrolase: MTHFD2 (104158124), MTHFD2L (104165985).
(3) 5,10-Methenyltetrahydrofolate <=> 10-Formyltetrahydrofolate. 5,10-Methenyltetrahydrofolate + H2O <=> 10-Formyltetrahydrofolate + H+ (R01655, EC 3.5.4.9). Catalysed by methylenetetrahydrofolate dehydrogenase (NADP+) / methenyltetrahydrofolate cyclohydrolase / formyltetrahydrofolate synthetase: MTHFD1; methylenetetrahydrofolate dehydrogenase(NAD+) / 5,10-methenyltetrahydrofolate cyclohydrolase: MTHFD2, MTHFD2L.
(4) 10-Formyltetrahydrofolate => Tetrahydrofolate. Tetrahydrofolate + Formate + ATP <=> ADP + Orthophosphate + 10-Formyltetrahydrofolate (R00943, EC 6.3.4.3). Catalysed by methylenetetrahydrofolate dehydrogenase (NADP+) / methenyltetrahydrofolate cyclohydrolase / formyltetrahydrofolate synthetase: MTHFD1.

Reaction sequence 4
(1) GTP => (8S)-3',8-Cyclo-7,8-dihydroguanosine 5'-triphosphate. GTP + S-Adenosyl-L-methionine + Reduced acceptor <=> (8S)-3',8-Cyclo-7,8-dihydroguanosine 5'-triphosphate + 5'-Deoxyadenosine + L-Methionine + Acceptor (R09394, EC 4.1.99.22). Catalysed by GTP 3',8-cyclase / cyclic pyranopterin monophosphate synthase: MOCS1 (104162054).
(2) (8S)-3',8-Cyclo-7,8-dihydroguanosine 5'-triphosphate => Precursor Z. (8S)-3',8-Cyclo-7,8-dihydroguanosine 5'-triphosphate + H2O <=> Precursor Z + Diphosphate (R11372, EC 4.6.1.17). Catalysed by GTP 3',8-cyclase / cyclic pyranopterin monophosphate synthase: MOCS1.
(3) Precursor Z => Molybdopterin. Precursor Z + 2 Thiocarboxy-[sulfur-carrier protein] <=> Molybdopterin + 2 Sulfur-carrier protein (R09395, EC 2.8.1.12). Catalysed by molybdopterin synthase catalytic subunit: 104156793.
(4) Molybdopterin => Adenylated molybdopterin. ATP + Molybdopterin <=> Diphosphate + Adenylated molybdopterin (R09726, EC 2.7.7.75). Catalysed by gephyrin: GPHN (104165132).
(5) Adenylated molybdopterin => Molybdoenzyme molybdenum cofactor. Adenylated molybdopterin + Molybdate <=> Molybdoenzyme molybdenum cofactor + AMP + H2O (R09735, EC 2.10.1.1). Catalysed by gephyrin: GPHN.

Reaction sequence 5
(1) L-Glutamate => gamma-L-Glutamyl-L-cysteine. ATP + L-Glutamate + L-Cysteine <=> ADP + Orthophosphate + gamma-L-Glutamyl-L-cysteine (R00894, EC 6.3.2.2). Catalysed by glutamate---cysteine ligase catalytic subunit: GCLC (104155381); glutamate---cysteine ligase regulatory subunit: GCLM (104155654).
(2) gamma-L-Glutamyl-L-cysteine => Glutathione. ATP + gamma-L-Glutamyl-L-cysteine + Glycine <=> ADP + Orthophosphate + Glutathione (R00497, EC 6.3.2.3). Catalysed by glutathione synthase: GSS (104157399).

Reaction sequence 6 (genes listed for only part of it)
(1) D-Glucose 1-phosphate => UDP-glucose. UTP + D-Glucose 1-phosphate <=> Diphosphate + UDP-glucose (R00289, EC 2.7.7.9). Catalysed by UTP--glucose-1-phosphate uridylyltransferase: UGP2 (104166493).
(2) UDP-glucose => UDP-glucuronate. UDP-glucose + H2O + 2 NAD+ <=> UDP-glucuronate + 2 NADH + 2 H+ (R00286, EC 1.1.1.22). Catalysed by UDPglucose 6-dehydrogenase: UGDH (104155254).
(3) UDP-glucuronate => beta-D-Glucuronoside. UDP-glucuronate + ROH <=> UDP + beta-D-Glucuronoside (R01383, EC 2.4.1.17). Catalysed by glucuronosyltransferase: 104157205, 104158281, 104164073, UGT1A1 (104169176).
(4) beta-D-Glucuronoside => D-Glucuronate. Reaction R01478. No gene is listed for this step.
(5) D-Glucuronate => L-Gulonate. L-Gulonate + NADP+ <=> D-Glucuronate + NADPH + H+ (R01481, EC 1.1.1.2). Catalysed by alcohol dehydrogenase (NADP+): AKR1A1 (104162982).
(6) L-Gulonate => L-Gulono-1,4-lactone. L-Gulono-1,4-lactone + H2O <=> L-Gulonate (R02933, EC 3.1.1.17). Catalysed by gluconolactonase: 104157775, 104157776.
(7) L-Gulono-1,4-lactone => Ascorbate. L-Gulono-1,4-lactone + Oxygen <=> L-xylo-Hexulonolactone + Hydrogen peroxide (R03184, EC 1.1.3.8). Catalysed by L-gulonolactone oxidase: 104169129. Then: Ascorbate <=> L-xylo-Hexulonolactone (R00647). Non-enzymatic. Alternatively: L-Gulono-1,4-lactone + Oxygen <=> Ascorbate + Hydrogen peroxide (R10053, EC 1.1.3.8). Catalysed by L-gulonolactone oxidase: 104169129.

Reaction sequence 7 (genes listed for only part of it)
(1) L-Glutamate => L-Glutamyl-tRNA(Glu). tRNA(Glu) + L-Glutamate + ATP <=> L-Glutamyl-tRNA(Glu) + Diphosphate + AMP (R05578, EC 6.1.1.17). Catalysed by glutamyl-tRNA synthetase: EARS2 (104154779); bifunctional glutamyl/prolyl-tRNA synthetase: EPRS1 (104157345).
(2) L-Glutamyl-tRNA(Glu) => (S)-4-Amino-5-oxopentanoate. Reaction R04109. No gene is listed for this step.
(3) (S)-4-Amino-5-oxopentanoate => 5-Aminolevulinate. Reaction R02272. No gene is listed for this step.
(4) 5-Aminolevulinate => Porphobilinogen. 2 5-Aminolevulinate <=> Porphobilinogen + 2 H2O (R00036, EC 4.2.1.24). Catalysed by porphobilinogen synthase: ALAD (104165981).
(5) Porphobilinogen => Hydroxymethylbilane. 4 Porphobilinogen + H2O <=> Hydroxymethylbilane + 4 Ammonia (R00084, EC 2.5.1.61). Catalysed by hydroxymethylbilane synthase: HMBS (104165295).
(6) Hydroxymethylbilane => Uroporphyrinogen III. Hydroxymethylbilane <=> Uroporphyrinogen III + H2O (R03165, EC 4.2.1.75). Catalysed by uroporphyrinogen-III synthase: UROS (104164815).
(7) Uroporphyrinogen III => Coproporphyrinogen III. Uroporphyrinogen III <=> Coproporphyrinogen III + 4 CO2 (R03197, EC 4.1.1.37). Catalysed by uroporphyrinogen decarboxylase: UROD (104159941).
(8) Coproporphyrinogen III => Protoporphyrinogen IX. Coproporphyrinogen III + Oxygen <=> Protoporphyrinogen IX + 2 CO2 + 2 H2O (R03220, EC 1.3.3.3). Catalysed by coproporphyrinogen III oxidase: CPOX (104155980).
(9) Protoporphyrinogen IX => Protoporphyrin. Reaction R03222 or R09489 or R12605. No gene is listed for this step.
(10) Protoporphyrin => Heme. Reaction R00310. No gene is listed for this step.

Reaction sequence 8 (genes listed for only part of it)
(1) L-Tryptophan => L-Formylkynurenine. L-Tryptophan + Oxygen <=> L-Formylkynurenine (R00678, EC 1.13.11.11, 1.13.11.52). Catalysed by tryptophan 2,3-dioxygenase: TDO2 (104154449); indoleamine 2,3-dioxygenase: 104165066.
(2) L-Formylkynurenine => L-Kynurenine. Reaction R01959. No gene is listed for this step.
(3) L-Kynurenine => 3-Hydroxy-L-kynurenine. L-Kynurenine + Oxygen + NADPH + H+ <=> 3-Hydroxy-L-kynurenine + NADP+ + H2O (R01960, EC 1.14.13.9). Catalysed by kynurenine 3-monooxygenase: KMO (104161286).
(4) 3-Hydroxy-L-kynurenine => 3-Hydroxyanthranilate. 3-Hydroxy-L-kynurenine + H2O <=> 3-Hydroxyanthranilate + L-Alanine (R02668, EC 3.7.1.3). Catalysed by kynureninase: KYNU (104164262).
(5) 3-Hydroxyanthranilate => 2-Amino-3-carboxymuconate semialdehyde. 3-Hydroxyanthranilate + Oxygen <=> 2-Amino-3-carboxymuconate semialdehyde (R02665, EC 1.13.11.6). Catalysed by 3-hydroxyanthranilate 3,4-dioxygenase: HAAO (104157682).
(6) 2-Amino-3-carboxymuconate semialdehyde => Quinolinate. Quinolinate + H2O <=> 2-Amino-3-carboxymuconate semialdehyde (R04293). Non-enzymatic.
(7) Quinolinate => Nicotinate D-ribonucleotide. Reaction R03348. No gene is listed for this step.
(8) Nicotinate D-ribonucleotide => Deamino-NAD+. ATP + Nicotinate D-ribonucleotide <=> Diphosphate + Deamino-NAD+ (R03005, EC 2.7.7.1, 2.7.7.18). Catalysed by nicotinamide mononucleotide adenylyltransferase: NMNAT1 (104163909), NMNAT3 (104168691).
(9) Deamino-NAD+ => NAD+. ATP + Deamino-NAD+ + L-Glutamine + H2O <=> AMP + Diphosphate + NAD+ + L-Glutamate (R00257, EC 6.3.5.1). Catalysed by NAD+ synthase (glutamine-hydrolysing): NADSYN1 (104155191).

Reaction sequence 9 (genes listed for only part of it)
(1) IMP => N6-(1,2-Dicarboxyethyl)-AMP. GTP + IMP + L-Aspartate <=> GDP + Orthophosphate + N6-(1,2-Dicarboxyethyl)-AMP (R01135, EC 6.3.4.4). Catalysed by adenylosuccinate synthase: ADSS2 (104162655), ADSS1 (104167149).
(2) N6-(1,2-Dicarboxyethyl)-AMP => AMP. Reaction R01083. No gene is listed for this step.
(3) AMP => ADP. ATP + AMP <=> 2 ADP (R00127, EC 2.7.4.3). Catalysed by adenylate kinase: AK2 (104156329), AK4 (104158472), AK8 (104160166), AK5 (104161751), AK7 (104162842); adenylate kinase: AK6 (104159668); adenylate/nucleoside-diphosphate kinase: AK9. Alternatively: Nucleoside triphosphate + AMP <=> NDP + ADP (R00333, EC 2.7.4.10). Catalysed by nucleoside-triphosphate--adenylate kinase: AK3 (104156237).
(4) ADP => ATP. ATP + NDP <=> ADP + Nucleoside triphosphate (R00331, EC 2.7.4.6). Catalysed by nucleoside-diphosphate kinase: 104154874, NME3, 104165285, NME7; adenylate/nucleoside-diphosphate kinase: AK9.

Reaction sequence 10 (genes listed for only part of it)
(1) Octanoyl-[acp] => [Lipoyl-carrier protein E2]-N6-octanoyl-L-lysine. Octanoyl-[acp] + Lipoyl-carrier protein E2 <=> [Lipoyl-carrier protein E2]-N6-octanoyl-L-lysine + Acyl-carrier protein (R12427, EC 2.3.1.181). Catalysed by lipoyltransferase 1: LIPT1 (104157732).
(2) [Lipoyl-carrier protein E2]-N6-octanoyl-L-lysine => Enzyme N6-(dihydrolipoyl)lysine. [Lipoyl-carrier protein E2]-N6-octanoyl-L-lysine + [Fe-S] cluster scaffold protein carrying a [4Fe-4S]2+ cluster + 2 S-Adenosyl-L-methionine + 2 Reduced [2Fe-2S] ferredoxin + 8 H+ <=> Enzyme N6-(dihydrolipoyl)lysine + [Fe-S] cluster scaffold protein + 2 Hydrogen sulfide + 4 Fe2+ + 2 L-Methionine + 2 5'-Deoxyadenosine + 2 Oxidized [2Fe-2S] ferredoxin (R12423, EC 2.8.1.8). Catalysed by lipoyl synthase: LIAS (104155130).
(3) From the substrate of step 1: Octanoyl-[acp] => [Glycine cleavage system H]-N6-octanoyl-L-lysine. Reaction R12428. No gene is listed for this step.
(4) [Glycine cleavage system H]-N6-octanoyl-L-lysine => Dihydrolipoylprotein. [Glycine cleavage system H]-N6-octanoyl-L-lysine + [Fe-S] cluster scaffold protein carrying a [4Fe-4S]2+ cluster + 2 S-Adenosyl-L-methionine + 2 Reduced [2Fe-2S] ferredoxin + 8 H+ <=> Dihydrolipoylprotein + [Fe-S] cluster scaffold protein + 2 Hydrogen sulfide + 4 Fe2+ + 2 L-Methionine + 2 5'-Deoxyadenosine + 2 Oxidized [2Fe-2S] ferredoxin (R12424, EC 2.8.1.8). Catalysed by lipoyl synthase: LIAS.

Further reactions
* Malonyl-[acp] methyl ester => 3-Ketoglutaryl-[acp] methyl ester. Malonyl-[acp] methyl ester + Malonyl-[acyl-carrier protein] <=> 3-Ketoglutaryl-[acp] methyl ester + CO2 + Acyl-carrier protein (R10115, EC 2.3.1.179). Catalysed by 3-oxoacyl-[acyl-carrier-protein] synthase II: OXSM (104156252).
* Glutaryl-[acp] methyl ester => 3-Ketopimeloyl-[acp] methyl ester. Glutaryl-[acp] methyl ester + Malonyl-[acyl-carrier protein] <=> 3-Ketopimeloyl-[acp] methyl ester + CO2 + Acyl-carrier protein (R10119, EC 2.3.1.179). Catalysed by 3-oxoacyl-[acyl-carrier-protein] synthase II: OXSM.
* Riboflavin => FMN. ATP + Riboflavin <=> ADP + FMN (R00549, EC 2.7.1.26). Catalysed by riboflavin kinase: 104163348, 104163381.
* FMN => FAD. ATP + FMN <=> Diphosphate + FAD (R00161, EC 2.7.7.2). Catalysed by FAD synthetase: FLAD1 (104165048).
* 5-Methoxy-2-methyl-3-(all-trans-polyprenyl)benzene-1,4-diol => 3-Demethylubiquinol. 5-Methoxy-2-methyl-3-(all-trans-polyprenyl)benzene-1,4-diol + Reduced acceptor + Oxygen <=> 3-Demethylubiquinol + Acceptor + H2O (R12067, EC 1.14.99.60). Catalysed by 3-demethoxyubiquinol 3-hydroxylase: COQ7.
* Cob(II)yrinate a,c diamide => Adenosyl cobyrinate a,c diamide. 2 ATP + 2 Cob(II)yrinate a,c diamide + [Reduced NADPH---hemoprotein reductase] <=> 2 Triphosphate + 2 Adenosyl cobyrinate a,c diamide + [Oxidized NADPH---hemoprotein reductase] (R12184, EC 2.5.1.17). Catalysed by cob(I)alamin adenosyltransferase: MMAB (104160986).
* D-Fructose 6-phosphate => D-Mannose 6-phosphate. D-Mannose 6-phosphate <=> D-Fructose 6-phosphate (R00772, EC 5.3.1.8). Catalysed by mannose-6-phosphate isomerase: MPI (104167425).
* D-Mannose 6-phosphate <=> D-Mannose 1-phosphate (R01818, EC 5.4.2.8). Catalysed by phosphomannomutase: PMM2 (104158673), PMM1 (104168027).
* D-Mannose 1-phosphate => GDP-mannose. GTP + D-Mannose 1-phosphate <=> Diphosphate + GDP-mannose (R00885, EC 2.7.7.13). Catalysed by mannose-1-phosphate guanylyltransferase: GMPPA (104162595).
* Glycine => 5-Aminolevulinate. Succinyl-CoA + Glycine <=> 5-Aminolevulinate + CoA + CO2 (R00830, EC 2.3.1.37). Catalysed by 5-aminolevulinate synthase: ALAS1 (104169463).
* Dihydrofolate <=> Tetrahydrofolate. Tetrahydrofolate + NAD+ <=> Dihydrofolate + NADH + H+ (R00936, EC 1.5.1.3). Catalysed by dihydrofolate reductase: DHFR (104156530).
* Dihydrofolate <=> Tetrahydrofolate. Tetrahydrofolate + NADP+ <=> Dihydrofolate + NADPH + H+ (R00939, EC 1.5.1.3). Catalysed by dihydrofolate reductase: DHFR.
* 2-Oxo-3-hydroxy-4-phosphobutanoate <=> O-Phospho-4-hydroxy-L-threonine. O-Phospho-4-hydroxy-L-threonine + 2-Oxoglutarate <=> 2-Oxo-3-hydroxy-4-phosphobutanoate + L-Glutamate (R05085, EC 2.6.1.52). Catalysed by phosphoserine aminotransferase: PSAT1 (104162189).
* (R)-4'-Phosphopantothenoyl-L-cysteine => Pantetheine 4'-phosphate. (R)-4'-Phosphopantothenoyl-L-cysteine <=> Pantetheine 4'-phosphate + CO2 (R03269, EC 4.1.1.36). Catalysed by phosphopantothenoylcysteine decarboxylase: PPCDC (104159004).
* Thiamine => Thiamin diphosphate. ATP + Thiamine <=> AMP + Thiamin diphosphate (R00619, EC 2.7.6.2). Catalysed by thiamine pyrophosphokinase: TPK1 (104162345).
* (S)-Dihydroorotate => Orotate. (S)-Dihydroorotate + Quinone <=> Orotate + Hydroquinone (R01868, EC 1.3.5.2). Catalysed by dihydroorotate dehydrogenase: DHODH (104154998).
* Orotate + 5-Phospho-alpha-D-ribose 1-diphosphate => Orotidine 5'-phosphate. Orotidine 5'-phosphate + Diphosphate <=> Orotate + 5-Phospho-alpha-D-ribose 1-diphosphate (R01870, EC 2.4.2.10). Catalysed by uridine monophosphate synthetase: UMPS (104156248).
* Orotidine 5'-phosphate => UMP. Orotidine 5'-phosphate <=> UMP + CO2 (R00965, EC 4.1.1.23). Catalysed by uridine monophosphate synthetase: UMPS.
* L-Valine <=> 3-Methyl-2-oxobutanoic acid. L-Valine + 2-Oxoglutarate <=> 3-Methyl-2-oxobutanoic acid + L-Glutamate (R01214, EC 2.6.1.42). Catalysed by branched-chain amino acid aminotransferase: BCAT1 (104165257).
* Pantothenate => D-4'-Phosphopantothenate. ATP + Pantothenate <=> ADP + D-4'-Phosphopantothenate (R03018, EC 2.7.1.33). Catalysed by type II pantothenate kinase: 104156215, 104157997, PANK3 (104162657).
* 3-Aminopropanal => beta-Alanine. 3-Aminopropanal + NAD+ + H2O <=> beta-Alanine + NADH + H+ (R00904, EC 1.2.1.3). Catalysed by aldehyde dehydrogenase (NAD+): ALDH2 (104159321), ALDH3A2 (104167706).
* Dihydrolipoylprotein => Enzyme N6-(dihydrolipoyl)lysine. Dihydrolipoylprotein + Lipoyl-carrier protein E2 <=> Glycine cleavage system H + Enzyme N6-(dihydrolipoyl)lysine (R12432, EC 2.3.1.204). Catalysed by lipoyltransferase 1: LIPT1.
* Vitamin K1 epoxide => Phylloquinone. Phylloquinone + Oxidized dithiothreitol + H2O <=> Vitamin K1 epoxide + Dithiothreitol (R03511, EC 1.17.4.4). Catalysed by vitamin-K-epoxide reductase (warfarin-sensitive): VKORC1L1 (104159049).
* Heme => Heme O. Heme + H2O + trans,trans-Farnesyl diphosphate <=> Heme O + Diphosphate (R07411, EC 2.5.1.141). Catalysed by heme o synthase: 104168278.
* Heme O => Heme A. Heme O + H2O + 2 Acceptor <=> Heme A + 2 Reduced acceptor (R07412, EC 1.17.99.9). Catalysed by heme a synthase: COX15 (104160843).
* GTP => 7,8-Dihydroneopterin 3'-triphosphate. GTP + H2O <=> 7,8-Dihydroneopterin 3'-triphosphate + Formate (R00424, EC 3.5.4.16). Catalysed by GTP cyclohydrolase IA: GCH1 (104163060).
* 7,8-Dihydroneopterin 3'-triphosphate => 6-Pyruvoyltetrahydropterin. 7,8-Dihydroneopterin 3'-triphosphate <=> 6-Pyruvoyltetrahydropterin + Triphosphate (R04286, EC 4.2.3.12). Catalysed by 6-pyruvoyltetrahydropterin/6-carboxytetrahydropterin synthase: PTS (104161959).
* 6-Pyruvoyltetrahydropterin => Tetrahydrobiopterin. Tetrahydrobiopterin + 2 NADP+ <=> 6-Pyruvoyltetrahydropterin + 2 NADPH + 2 H+ (R08208, EC 1.1.1.153). Catalysed by sepiapterin reductase: SPR (104162991).
* 2,3-Epoxymenaquinone => Menaquinone. 2,3-Epoxymenaquinone + Dithiothreitol <=> Menaquinone + Oxidized dithiothreitol + H2O (R09992, EC 1.17.4.4). Catalysed by vitamin-K-epoxide reductase (warfarin-sensitive): VKORC1L1.
* NAD+ => NADP+. ATP + NAD+ <=> ADP + NADP+ (R00104, EC 2.7.1.23). Catalysed by NAD+ kinase: NADK2 (104155169), NADK (104165888).
* Dihydrofolate <=> Folate. Dihydrofolate + NAD+ <=> Folate + NADH + H+ (R02235, EC 1.5.1.3). Catalysed by dihydrofolate reductase: DHFR.
* Folate => Tetrahydrofolate. Tetrahydrofolate + 2 NAD+ <=> Folate + 2 NADH + 2 H+ (R00937, EC 1.5.1.3). Catalysed by dihydrofolate reductase: DHFR.
* Folate => Tetrahydrofolate. Tetrahydrofolate + 2 NADP+ <=> Folate + 2 NADPH + 2 H+ (R00940, EC 1.5.1.3). Catalysed by dihydrofolate reductase: DHFR.
* Dihydrofolate <=> Folate. Dihydrofolate + NADP+ <=> Folate + NADPH + H+ (R02236, EC 1.5.1.3). Catalysed by dihydrofolate reductase: DHFR.
* Enzyme N6-(dihydrolipoyl)lysine <=> Enzyme N6-(lipoyl)lysine. Enzyme N6-(dihydrolipoyl)lysine + NAD+ <=> Enzyme N6-(lipoyl)lysine + NADH + H+ (R07618, EC 1.8.1.4). Catalysed by dihydrolipoyl dehydrogenase: DLD (104155945).
* beta-Carotene => Retinal. beta-Carotene + Oxygen <=> 2 Retinal (R00032, EC 1.13.11.63). Catalysed by beta-carotene 15,15'-dioxygenase: BCO1 (104165425).
* Pyridoxal <=> Pyridoxal phosphate. Pyridoxal phosphate + H2O <=> Pyridoxal + Orthophosphate (R00173, EC 3.1.3.74). Catalysed by pyridoxal phosphate phosphatase PHOSPHO2: PHOSPHO2 (104161990).
* Pyridoxal <=> Pyridoxal phosphate. ATP + Pyridoxal <=> ADP + Pyridoxal phosphate (R00174, EC 2.7.1.35). Catalysed by pyridoxine kinase: PDXK (104165962).
* L-Methionine => S-Adenosyl-L-methionine. Orthophosphate + Diphosphate + S-Adenosyl-L-methionine <=> ATP + L-Methionine + H2O (R00177, EC 2.5.1.6). Catalysed by S-adenosylmethionine synthetase: 104155544, MAT2B (104166255), 104169287.
* Cob(I)alamin => Cobamide coenzyme. ATP + Cob(I)alamin <=> Triphosphate + Cobamide coenzyme (R01492, EC 2.5.1.17). Catalysed by cob(I)alamin adenosyltransferase: MMAB.
* Pyridoxine <=> Pyridoxine phosphate. ATP + Pyridoxine <=> ADP + Pyridoxine phosphate (R01909, EC 2.7.1.35). Catalysed by pyridoxine kinase: PDXK.
* Pyridoxine <=> Pyridoxine phosphate. Pyridoxine + Orthophosphate <=> Pyridoxine phosphate + H2O (R01911, EC 3.1.3.74). Catalysed by pyridoxal phosphate phosphatase PHOSPHO2: PHOSPHO2.
* Retinol <=> Retinal. Retinol + NAD+ <=> Retinal + NADH + H+ (R02124, EC 1.1.1.105). Catalysed by all-trans-retinol dehydrogenase (NAD+): SDR16C5 (104156479), 104156505.
* 3-(4-Hydroxyphenyl)pyruvate => Homogentisate. 3-(4-Hydroxyphenyl)pyruvate + Oxygen <=> Homogentisate + CO2 (R02521, EC 1.13.11.27). Catalysed by 4-hydroxyphenylpyruvate dioxygenase: HPD (104167026).
* L-Cysteine => [Enzyme]-S-sulfanylcysteine. [Enzyme]-cysteine + L-Cysteine <=> [Enzyme]-S-sulfanylcysteine + L-Alanine (R07460, EC 2.8.1.7). Catalysed by cysteine desulfurase: NFS1 (104162390).
* Retinol <=> Retinal. Retinol + NADP+ <=> Retinal + NADPH + H+ (R08379, EC 1.1.1.300). Catalysed by short-chain dehydrogenase/reductase 3: DHRS3 (104162952); retinol dehydrogenase 12: 104166243.
* 7,8-Dihydrobiopterin => Tetrahydrobiopterin. Tetrahydrobiopterin + NADP+ <=> 7,8-Dihydrobiopterin + NADPH + H+ (R11765, EC 1.5.1.3). Catalysed by dihydrofolate reductase: DHFR.
* THF-polyglutamate => Tetrahydrofolate. THF-polyglutamate + (n-1) H2O <=> Tetrahydrofolate + (n-1) L-Glutamate (R04242, EC 3.4.19.9). Catalysed by gamma-glutamyl hydrolase: GGH (104168491).

The pathway described above: Biosynthesis of cofactors - Cariama cristata (Red-legged seriema)
KEGG pathway ccri01240
Class: Pathway map

Modules complete in this genome
* Ubiquinone biosynthesis, eukaryotes, 4-hydroxybenzoate + polyprenyl-PP => ubiquinone (M00128)
* Pyrimidine ribonucleotide biosynthesis, UMP => UDP/UTP,CDP/CTP (M00052)
* C1-unit interconversion, eukaryotes (M00141)
* Glutathione biosynthesis, glutamate => glutathione (M00118)
* Tetrahydrobiopterin biosynthesis, GTP => BH4 (M00842)
* Molybdenum cofactor biosynthesis, GTP => molybdenum cofactor (M00880)
